Transport in an organism or community that the file does not name (part 1 of 2)
Subsystem of Mergem of iBsu1103v2 translated to bigg (mergem v1.1.0) (felipeg210303/GEMcompare), a genome-scale metabolic model of an organism or community that the file does not name. It holds 208 reactions and 211 genes.
The model file names no subsystems; reactions are grouped by the subsystem or pathway that their identifiers have in BiGG, VMH, KEGG or MetaCyc, so a group may be only a fragment of its pathway.

reaction | equation | compartment | EC | gene rule | PMID
Prephenate transporter | Prephenate_C10H8O6 [extracellular space] <=> Prephenate_C10H8O6 [cytosol] | several | - | GAPFILLING | -
Pyridoxal transport | Pyridoxal_C8H9NO3 [extracellular space] <=> Pyridoxal_C8H9NO3 [cytosol] | several | - | GAPFILLING | -
Phenethylamine transport in via proton symport | Phenethylamine_C8H12N [extracellular space] <=> Phenethylamine_C8H12N [cytosol] | several | - | BIOLOGGAPFILLING | -
cobalt transport in/out via permease (no H+) | Co2+_Co [extracellular space] => Co2+_Co [cytosol] | several | - | peg.800 or peg.2478 | -
L-sorbose reversible transport | L-Sorbose_C6H12O6 [extracellular space] <=> L-Sorbose_C6H12O6 [cytosol] | several | - | BIOLOGGAPFILLING | -
magnesium transport in/out via permease (no H+) | Mg_Mg [extracellular space] => Mg_Mg [cytosol] | several | - | peg.1332 or peg.2478 or peg.800 | -
Citrate-Mg2+H+ symporter | H+_H [extracellular space] + Citrate_C6H5O7 [extracellular space] + Mg_Mg [extracellular space] <=> H+_H [cytosol] + Citrate_C6H5O7 [cytosol] + Mg_Mg [cytosol] | several | - | peg.761 | -
citrate-Ca2+H+ symporter | Ca2+_Ca [extracellular space] + H+_H [extracellular space] + Citrate_C6H5O7 [extracellular space] <=> Ca2+_Ca [cytosol] + H+_H [cytosol] + Citrate_C6H5O7 [cytosol] | several | - | peg.3911 | -
calcium transport in/out via proton antiporter | Ca2+_Ca [cytosol] + H+_H [extracellular space] <=> Ca2+_Ca [extracellular space] + H+_H [cytosol] | several | - | peg.792 | -
Carbamoyl phosphate transport in via proton symport | 2 H+_H [extracellular space] + Carbamoylphosphate_CH3NO5P [extracellular space] <=> 2 H+_H [cytosol] + Carbamoylphosphate_CH3NO5P [cytosol] | several | - | BIOLOGGAPFILLING | -
L-Threonine phosphate transport in via proton symport | H+_H [extracellular space] + L-Threonine phosphate [extracellular space] <=> H+_H [cytosol] + L-Threonine phosphate [cytosol] | several | - | BIOLOGGAPFILLING | -
Methyl beta-D-galactoside transport in via proton symport | H+_H [extracellular space] + Methyl beta-D-galactoside [extracellular space] <=> H+_H [cytosol] + Methyl beta-D-galactoside [cytosol] | several | - | BIOLOGGAPFILLING | -
Uridine 2'-phosphate transport in via proton symport | H+_H [extracellular space] + Uridine 2'-phosphate [extracellular space] <=> H+_H [cytosol] + Uridine 2'-phosphate [cytosol] | several | - | BIOLOGGAPFILLING | -
2',3'-Cyclic UMP transport in via proton symport | H+_H [extracellular space] + 2',3'-Cyclic UMP [extracellular space] <=> H+_H [cytosol] + 2',3'-Cyclic UMP [cytosol] | several | - | BIOLOGGAPFILLING | -
2',3'-Cyclic CMP transport in via proton symport | H+_H [extracellular space] + 2',3'-Cyclic CMP [extracellular space] <=> H+_H [cytosol] + 2',3'-Cyclic CMP [cytosol] | several | - | BIOLOGGAPFILLING | -
2',3'-Cyclic AMP transport in via proton symport | H+_H [extracellular space] + 2',3'-Cyclic AMP [extracellular space] <=> H+_H [cytosol] + 2',3'-Cyclic AMP [cytosol] | several | - | BIOLOGGAPFILLING | -
L-Gulonolactone transport in via proton symport | H+_H [extracellular space] + L-Gulonolactone_C6H10O6 [extracellular space] <=> H+_H [cytosol] + L-Gulonolactone_C6H10O6 [cytosol] | several | - | BIOLOGGAPFILLING | -
meso-Tartrate transport in via proton symport | 2 H+_H [extracellular space] + meso-Tartrate_C4H4O6 [extracellular space] <=> 2 H+_H [cytosol] + meso-Tartrate_C4H4O6 [cytosol] | several | - | BIOLOGGAPFILLING | -
N-Acetyl-D-Galactosamine transport in via proton symport | H+_H [extracellular space] + beta-Methylglucoside_C7H14O6 [extracellular space] <=> H+_H [cytosol] + beta-Methylglucoside_C7H14O6 [cytosol] | several | - | BIOLOGGAPFILLING | -
Pyrophosphate transport in via proton symport | PPi_H2O7P2 [extracellular space] + 2 H+_H [extracellular space] <=> PPi_H2O7P2 [cytosol] + 2 H+_H [cytosol] | several | - | BIOLOGGAPFILLING | -
shikimate transport in via proton symport | H+_H [extracellular space] + Shikimate_C7H9O5 [extracellular space] <=> H+_H [cytosol] + Shikimate_C7H9O5 [cytosol] | several | - | GAPFILLING | -
menauinol oxidase (7:2 protons) | 0.5 O2_O2 [cytosol] + 4 H+_H [cytosol] + mql7 [cytosol] => H2O_H2O [cytosol] + 4 H+_H [extracellular space] + Menaquinone 7 [cytosol] | several | - | peg.3819 and peg.3820 and peg.3821 and peg.3822 | -
glycine transport via ABC system | H2O_H2O [cytosol] + ATP_C10H13N5O13P3 [cytosol] + Glycine_C2H5NO2 [extracellular space] => ADP_C10H13N5O10P2 [cytosol] + Phosphate_HO4P [cytosol] + Glycine_C2H5NO2 [cytosol] + H+_H [cytosol] | several | - | peg.299 and peg.300 and peg.301 | -
Orthophosphate-ABC transport | H2O_H2O [cytosol] + ATP_C10H13N5O13P3 [cytosol] + Phosphate_HO4P [extracellular space] <=> ADP_C10H13N5O10P2 [cytosol] + 2 Phosphate_HO4P [cytosol] + H+_H [cytosol] | several | - | peg.2499 and peg.2500 and peg.2501 and peg.2502 and peg.2503 | -
menaquinol oxidase (7:1 protons) | 0.5 O2_O2 [cytosol] + 2 H+_H [cytosol] + mql7 [cytosol] => H2O_H2O [cytosol] + 2 H+_H [extracellular space] + Menaquinone 7 [cytosol] | several | - | (peg.3074 and peg.3075) or (peg.3880 and peg.3881) | -
Lead (Pb+2) ABC transporter | H2O_H2O [cytosol] + ATP_C10H13N5O13P3 [cytosol] + Pb [cytosol] => ADP_C10H13N5O10P2 [cytosol] + Phosphate_HO4P [cytosol] + H+_H [cytosol] + Pb [extracellular space] | several | - | peg.3355 or peg.1387 | -
cytochrome-c reductase (menaquinol 7: 3 protons) | H+_H [cytosol] + 2 Cytochrome c3+ [cytosol] + mql7 [cytosol] <=> 3 H+_H [extracellular space] + 2 Cytochrome c2+ [cytosol] + Menaquinone 7 [cytosol] | several | 1.10.2.2 | peg.2258 and peg.2259 and peg.2260 | -
Thiamine transport in via proton symport | H+_H [extracellular space] + Thiamin_C12H17N4OS [extracellular space] => H+_H [cytosol] + Thiamin_C12H17N4OS [cytosol] | several | - | peg.3654 or peg.637 or peg.3002 | -
nitrate reductase | 2 H+_H [cytosol] + Nitrate_NO3 [cytosol] + mql7 [cytosol] <=> H2O_H2O [cytosol] + 2 H+_H [extracellular space] + Nitrite_NO2 [cytosol] + Menaquinone 7 [cytosol] | several | 1.7.99.4 | peg.3732 and peg.3733 and peg.3734 and peg.3735 | -
proline betaine transport in via ABC system | H2O_H2O [cytosol] + ATP_C10H13N5O13P3 [cytosol] + Stachydrine_C7H13NO2 [extracellular space] => ADP_C10H13N5O10P2 [cytosol] + Phosphate_HO4P [cytosol] + H+_H [cytosol] + Stachydrine_C7H13NO2 [cytosol] | several | 3.6.3.32 | peg.299 and peg.300 and peg.301 | -
2-Deoxy-D-Glucose 6-Phosphate transport in via proton symport | H+_H [extracellular space] + 2-Deoxy-D-glucose 6-phosphate [extracellular space] <=> H+_H [cytosol] + 2-Deoxy-D-glucose 6-phosphate [cytosol] | several | - | BIOLOGGAPFILLING | -
Cytidine- 2'- Monophosphate transport in via proton symport | H+_H [extracellular space] + 2'-Cytidylic acid [extracellular space] <=> H+_H [cytosol] + 2'-Cytidylic acid [cytosol] | several | - | BIOLOGGAPFILLING | -
Trimetaphosphate transport in via proton symport | H+_H [extracellular space] + Thiamine phosphate [extracellular space] <=> H+_H [cytosol] + Thiamine phosphate [cytosol] | several | - | BIOLOGGAPFILLING | -
Adenosine- 2'-Monophosphate transport in via proton symport | H+_H [extracellular space] + AMP 2'-phosphate [extracellular space] <=> H+_H [cytosol] + AMP 2'-phosphate [cytosol] | several | - | BIOLOGGAPFILLING | -
Phosphoryl Choline transport in via proton symport | H+_H [extracellular space] + Phosphocholine_C5H14NO4P [extracellular space] <=> H+_H [cytosol] + Phosphocholine_C5H14NO4P [cytosol] | several | - | BIOLOGGAPFILLING | -
Tripolyphosphate transport in via proton symport | H+_H [extracellular space] + Triphosphate_HO10P3 [extracellular space] <=> H+_H [cytosol] + Triphosphate_HO10P3 [cytosol] | several | - | BIOLOGGAPFILLING | -
O-Phosphoryl-Ethanolamine transport in via proton symport | H+_H [extracellular space] + Phosphoethanolamine_C2H8NO4P [extracellular space] <=> H+_H [cytosol] + Phosphoethanolamine_C2H8NO4P [cytosol] | several | - | BIOLOGGAPFILLING | -
Amygdalin transport in via proton symport | H+_H [extracellular space] + Amygdalin [extracellular space] <=> H+_H [cytosol] + Amygdalin [cytosol] | several | - | BIOLOGGAPFILLING | -
Gentiobiose transport in via proton symport | H+_H [extracellular space] + Gentiobiose [extracellular space] <=> H+_H [cytosol] + Gentiobiose [cytosol] | several | - | BIOLOGGAPFILLING | -
L-Pyroglutamic Acid transport in via proton symport | H+_H [extracellular space] + 5-Oxoproline_C5H6NO3 [extracellular space] <=> H+_H [cytosol] + 5-Oxoproline_C5H6NO3 [cytosol] | several | - | BIOLOGGAPFILLING | -
D-Psicose transport in via proton symport | H+_H [extracellular space] + D-Psicose [extracellular space] <=> H+_H [cytosol] + D-Psicose [cytosol] | several | - | BIOLOGGAPFILLING | -
2-dehydro-3-deoxy-D-gluconate transport via proton symport, reversible | H+_H [extracellular space] + 2-keto-3-deoxygluconate_C6H9O6 [extracellular space] <=> H+_H [cytosol] + 2-keto-3-deoxygluconate_C6H9O6 [cytosol] | several | - | peg.2214 | -
dTMP transport in/out via proton symport | H+_H [extracellular space] + dTMP_C10H14N2O8P [extracellular space] <=> H+_H [cytosol] + dTMP_C10H14N2O8P [cytosol] | several | - | BIOLOGGAPFILLING | -
hydroquinone transport in/out via proton symport | H+_H [extracellular space] + Quinol_C6H6O2 [extracellular space] <=> H+_H [cytosol] + Quinol_C6H6O2 [cytosol] | several | - | GROWMATCH | -
MAN6P transport in/out via proton symport | H+_H [extracellular space] + D-mannose-6-phosphate_C6H12O9P [extracellular space] <=> H+_H [cytosol] + D-mannose-6-phosphate_C6H12O9P [cytosol] | several | - | BIOLOGGAPFILLING | -
galacturonate transport in via proton symport | H+_H [extracellular space] + D-Galacturonate_C6H9O7 [extracellular space] <=> H+_H [cytosol] + D-Galacturonate_C6H9O7 [cytosol] | several | - | peg.1237 | -
D-glutamate transport in via proton symport | H+_H [extracellular space] + D-Glutamate_C5H8NO4 [extracellular space] <=> H+_H [cytosol] + D-Glutamate_C5H8NO4 [cytosol] | several | - | BIOLOGGAPFILLING | -
D-xylose transport in via proton symport | H+_H [extracellular space] + Xylose_C5H10O5 [extracellular space] <=> H+_H [cytosol] + Xylose_C5H10O5 [cytosol] | several | - | peg.1761 or peg.3402 | -
TMP transport in/out via proton symport | H+_H [extracellular space] + Trimetaphosphate_O9P3 [extracellular space] <=> H+_H [cytosol] + Trimetaphosphate_O9P3 [cytosol] | several | - | BIOLOGGAPFILLING | -
L-tryptophan transport in via proton symport | L-Tryptophan_C11H12N2O2 [extracellular space] + H+_H [extracellular space] <=> L-Tryptophan_C11H12N2O2 [cytosol] + H+_H [cytosol] | several | - | peg.1001 or (peg.1296 and peg.1297 and peg.1295 and peg.1298) | -
UMP transport in via proton symport | H+_H [extracellular space] + UMP_C9H12N2O9P [extracellular space] <=> H+_H [cytosol] + UMP_C9H12N2O9P [cytosol] | several | - | BIOLOGGAPFILLING | -
L-valine transport in via proton symport | H+_H [extracellular space] + L-Valine_C5H11NO2 [extracellular space] <=> H+_H [cytosol] + L-Valine_C5H11NO2 [cytosol] | several | - | (peg.2671 and peg.2672 and peg.2673) or peg.2963 | -
succinate transporter in/out via proton symport | Succinate_C4H4O4 [extracellular space] + H+_H [extracellular space] <=> Succinate_C4H4O4 [cytosol] + H+_H [cytosol] | several | - | peg.444 and peg.447 | -
sulfate transport in via proton symport | Sulfate_O4S [extracellular space] + H+_H [extracellular space] <=> Sulfate_O4S [cytosol] + H+_H [cytosol] | several | - | peg.1560 or peg.158 or peg.3472 | -
riboflavin transport in/out via proton symport | H+_H [extracellular space] + Riboflavin_C17H20N4O6 [extracellular space] <=> H+_H [cytosol] + Riboflavin_C17H20N4O6 [cytosol] | several | - | peg.2309 | -
Raffinose transport in via proton symport | H+_H [extracellular space] + Melitose_C18H32O16 [extracellular space] <=> H+_H [cytosol] + Melitose_C18H32O16 [cytosol] | several | - | BIOLOGGAPFILLING | -
O-Phospho-L-serine transport in via proton symport | H+_H [extracellular space] + phosphoserine_C3H7NO6P [extracellular space] <=> H+_H [cytosol] + phosphoserine_C3H7NO6P [cytosol] | several | - | BIOLOGGAPFILLING | -
D-O-Phosphoserine transport in/out via proton symport | H+_H [extracellular space] + D-O-Phosphoserine_C3H7NO6P [extracellular space] <=> H+_H [cytosol] + D-O-Phosphoserine_C3H7NO6P [cytosol] | several | - | BIOLOGGAPFILLING | -
propionate transport in/out via proton symport | H+_H [extracellular space] + Propionate_C3H5O2 [extracellular space] <=> H+_H [cytosol] + Propionate_C3H5O2 [cytosol] | several | - | BIOLOGGAPFILLING | -
Phosphoenolpyruvate transport in via proton symport | Phosphoenolpyruvate_C3H3O6P [extracellular space] + H+_H [extracellular space] <=> Phosphoenolpyruvate_C3H3O6P [cytosol] + H+_H [cytosol] | several | - | BIOLOGGAPFILLING | -
Palatinose transport in via proton symport | H+_H [extracellular space] + Palatinose_C12H22O11 [extracellular space] <=> H+_H [cytosol] + Palatinose_C12H22O11 [cytosol] | several | - | BIOLOGGAPFILLING | -
nitrate transport in via proton symport | H+_H [extracellular space] + Nitrate_NO3 [extracellular space] <=> H+_H [cytosol] + Nitrate_NO3 [cytosol] | several | - | peg.334 or peg.3739 | -
nitrite transport in via proton symport | H+_H [extracellular space] + Nitrite_NO2 [extracellular space] <=> H+_H [cytosol] + Nitrite_NO2 [cytosol] | several | - | peg.3811 or peg.334 | -
melibiose transport in via symport | H+_H [extracellular space] + Melibiose_C12H22O11 [extracellular space] <=> H+_H [cytosol] + Melibiose_C12H22O11 [cytosol] | several | - | peg.1232 | -
MAN1P transport in/out via proton symport | H+_H [extracellular space] + D-Mannose1-phosphate_C6H12O9P [extracellular space] <=> H+_H [cytosol] + D-Mannose1-phosphate_C6H12O9P [cytosol] | several | - | BIOLOGGAPFILLING | -
L-malate transport in via proton symport | H+_H [extracellular space] + L-Malate_C4H4O5 [extracellular space] <=> H+_H [cytosol] + L-Malate_C4H4O5 [cytosol] | several | - | peg.3882 or peg.757 or peg.3711 or (peg.444 and peg.447) | -
L-lactate reversible transport via proton symport | H+_H [extracellular space] + L-Lactate_C3H5O3 [extracellular space] <=> H+_H [cytosol] + L-Lactate_C3H5O3 [cytosol] | several | - | peg.307 or peg.3425 | -
D-malate transport in via proton symport | H+_H [extracellular space] + D-Malate_C4H4O5 [extracellular space] <=> H+_H [cytosol] + D-Malate_C4H4O5 [cytosol] | several | - | peg.757 or peg.3711 or (peg.444 and peg.447) | -
glycerol-3-phosphate transport in via proton symport | H+_H [extracellular space] + Glycerol-3-phosphate_C3H8O6P [extracellular space] <=> H+_H [cytosol] + Glycerol-3-phosphate_C3H8O6P [cytosol] | several | - | peg.215 | -
glyoxylate transport in via proton symport | Glyoxalate_C2HO3 [extracellular space] + H+_H [extracellular space] <=> Glyoxalate_C2HO3 [cytosol] + H+_H [cytosol] | several | - | BIOLOGGAPFILLING | -
glucuronate transport in via proton symport | H+_H [extracellular space] + Glucuronate_C6H9O7 [extracellular space] <=> H+_H [cytosol] + Glucuronate_C6H9O7 [cytosol] | several | - | peg.1237 | -
glucarate transport in via proton symport | H+_H [extracellular space] + D-Glucarate_C6H8O8 [extracellular space] <=> H+_H [cytosol] + D-Glucarate_C6H8O8 [cytosol] | several | - | peg.249 | -
D-gluconate transport via proton symport | H+_H [extracellular space] + GLCN_C6H11O7 [extracellular space] <=> H+_H [cytosol] + GLCN_C6H11O7 [cytosol] | several | - | peg.1956 or peg.4013 | -
galactarate transport in via proton symport | H+_H [extracellular space] + D-Mucic acid [extracellular space] <=> H+_H [cytosol] + D-Mucic acid [cytosol] | several | - | peg.249 | -
D-galactose transport in via proton symport | H+_H [extracellular space] + Galactose_C6H12O6 [extracellular space] <=> H+_H [cytosol] + Galactose_C6H12O6 [cytosol] | several | - | peg.3402 | -
fumarate transport in/out via proton symport | H+_H [extracellular space] + Fumarate_C4H2O4 [extracellular space] <=> H+_H [cytosol] + Fumarate_C4H2O4 [cytosol] | several | - | peg.444 and peg.447 | -
4-aminobutyrate transport in via proton symport | H+_H [extracellular space] + GABA_C4H9NO2 [extracellular space] <=> H+_H [cytosol] + GABA_C4H9NO2 [cytosol] | several | - | peg.631 | -
ethanol transport out via proton antiport | H+_H [extracellular space] + Ethanol_C2H6O [cytosol] <=> H+_H [cytosol] + Ethanol_C2H6O [extracellular space] | several | - | GAPFILLING | -
Dextrin transport in via proton symport | H+_H [extracellular space] + Dextrin_C36H62O31 [extracellular space] <=> H+_H [cytosol] + Dextrin_C36H62O31 [cytosol] | several | - | BIOLOGGAPFILLING | -
Cys-Gly transport in via symport | H+_H [extracellular space] + Cys-Gly_C5H10N2O3S [extracellular space] <=> H+_H [cytosol] + Cys-Gly_C5H10N2O3S [cytosol] | several | - | GAPFILLING | -
cytosine transport in via proton symport | H+_H [extracellular space] + Cytosine_C4H5N3O [extracellular space] <=> H+_H [cytosol] + Cytosine_C4H5N3O [cytosol] | several | - | peg.3876 or peg.3654 | -
chorismate transport in/out via proton symport | H+_H [extracellular space] + Chorismate_C10H8O6 [extracellular space] <=> H+_H [cytosol] + Chorismate_C10H8O6 [cytosol] | several | - | GAPFILLING | -
cadminum transport out via antiport | H+_H [extracellular space] + K+_K [extracellular space] + Cd2+_Cd [cytosol] <=> H+_H [cytosol] + K+_K [cytosol] + Cd2+_Cd [extracellular space] | several | - | peg.2667 | -
Butanediol transport in/out via proton symport | H+_H [extracellular space] + BDOH_C4H10O2 [extracellular space] <=> H+_H [cytosol] + BDOH_C4H10O2 [cytosol] | several | - | GAPFILLING | -
L-asparagine transport in via proton symport | H+_H [extracellular space] + L-Asparagine_C4H8N2O3 [extracellular space] <=> H+_H [cytosol] + L-Asparagine_C4H8N2O3 [cytosol] | several | - | GAPFILLING | -
arsenobetaine transport in via proton symport | H+_H [extracellular space] + ARSENOBETAINE [extracellular space] <=> H+_H [cytosol] + ARSENOBETAINE [cytosol] | several | - | peg.3010 | -
L-arginine phosphate transport in/out via proton symport | H+_H [extracellular space] + Phosphoarginine_C6H14N4O5P [extracellular space] <=> H+_H [cytosol] + Phosphoarginine_C6H14N4O5P [cytosol] | several | - | BIOLOGGAPFILLING | -
L-arabinose transport via proton symport | H+_H [extracellular space] + L-Arabinose [extracellular space] <=> H+_H [cytosol] + L-Arabinose [cytosol] | several | - | peg.3402 | -
AMP transport in/out via proton symport | AMP_C10H13N5O7P [extracellular space] + H+_H [extracellular space] <=> AMP_C10H13N5O7P [cytosol] + H+_H [cytosol] | several | - | BIOLOGGAPFILLING | -
D-alanine transport in via proton symport | H+_H [extracellular space] + D-Alanine_C3H7NO2 [extracellular space] <=> H+_H [cytosol] + D-Alanine_C3H7NO2 [cytosol] | several | - | peg.562 or peg.775 or peg.2712 | -
N-acetylneuraminate proton symport | H+_H [extracellular space] + Neu5Ac_C11H18NO9 [extracellular space] <=> H+_H [cytosol] + Neu5Ac_C11H18NO9 [cytosol] | several | - | BIOLOGGAPFILLING | -
N-acetyl-D-mannosamine proton symport | H+_H [extracellular space] + N-Acetyl-D-mannosamine_C8H15NO6 [extracellular space] <=> H+_H [cytosol] + N-Acetyl-D-mannosamine_C8H15NO6 [cytosol] | several | - | BIOLOGGAPFILLING | -
6-Phospho-D-gluconate transport in/out via proton symport | H+_H [extracellular space] + 6-Phospho-D-gluconate_C6H11O10P [extracellular space] <=> H+_H [cytosol] + 6-Phospho-D-gluconate_C6H11O10P [cytosol] | several | - | BIOLOGGAPFILLING | -
3'-UMP transport in via proton symport | H+_H [extracellular space] + 3'-UMP_C9H12N2O9P [extracellular space] <=> H+_H [cytosol] + 3'-UMP_C9H12N2O9P [cytosol] | several | - | BIOLOGGAPFILLING | -
5-Methylthio-D-ribose transport in/out via proton symport | H+_H [extracellular space] + 5-Methylthio-D-ribose_C6H12O4S [extracellular space] <=> H+_H [cytosol] + 5-Methylthio-D-ribose_C6H12O4S [cytosol] | several | - | GAPFILLING | -
Guanosine 3'-phsophate transport in/out via proton symport | H+_H [extracellular space] + Gp_C10H13N5O8P [extracellular space] <=> H+_H [cytosol] + Gp_C10H13N5O8P [cytosol] | several | - | BIOLOGGAPFILLING | -
3'-CMP transport in via proton symport | H+_H [extracellular space] + 3'-CMP_C9H13N3O8P [extracellular space] <=> H+_H [cytosol] + 3'-CMP_C9H13N3O8P [cytosol] | several | - | BIOLOGGAPFILLING | -
3'-AMP transport in/out via proton symport | H+_H [extracellular space] + 3'-AMP_C10H13N5O7P [extracellular space] <=> H+_H [cytosol] + 3'-AMP_C10H13N5O7P [cytosol] | several | - | BIOLOGGAPFILLING | -
3-aminobutyrate transport in via proton symport | H+_H [extracellular space] + 3-aminobutanoic acid [extracellular space] <=> H+_H [cytosol] + 3-aminobutanoic acid [cytosol] | several | - | peg.631 | -
2-Phosphoglycolate transport in/out via proton symport | H+_H [extracellular space] + 2-Phosphoglycolate_C2H3O6P [extracellular space] <=> H+_H [cytosol] + 2-Phosphoglycolate_C2H3O6P [cytosol] | several | - | BIOLOGGAPFILLING | -
2-(hydroxymethyl)phenol transport in/out via proton symport | H+_H [extracellular space] + Saligenin_C7H8O2 [extracellular space] <=> H+_H [cytosol] + Saligenin_C7H8O2 [cytosol] | several | - | GROWMATCH | -
GMP transport via proton symport | H+_H [extracellular space] + GMP_C10H13N5O8P [extracellular space] <=> H+_H [cytosol] + GMP_C10H13N5O8P [cytosol] | several | - | BIOLOGGAPFILLING | -
DADNt2 | H+_H [extracellular space] + Deoxyadenosine_C10H13N5O3 [extracellular space] <=> H+_H [cytosol] + Deoxyadenosine_C10H13N5O3 [cytosol] | several | - | peg.3876 or peg.3654 | -
LYSt3r | L-Lysine_C6H15N2O2 [cytosol] + H+_H [extracellular space] <=> L-Lysine_C6H15N2O2 [extracellular space] + H+_H [cytosol] | several | - | peg.1086 | -
PNTOt2 | H+_H [extracellular space] + PAN_C9H16NO5 [extracellular space] <=> H+_H [cytosol] + PAN_C9H16NO5 [cytosol] | several | - | peg.3829 | -
THRt2 | H+_H [extracellular space] + L-Threonine_C4H9NO3 [extracellular space] <=> H+_H [cytosol] + L-Threonine_C4H9NO3 [cytosol] | several | - | BIOLOGGAPFILLING | -
Uridine ion-coupled transport | H+_H [extracellular space] + Uridine_C9H12N2O6 [extracellular space] <=> H+_H [cytosol] + Uridine_C9H12N2O6 [cytosol] | several | - | peg.3224 or peg.3907 or peg.3946 | -
Thymidine ion-coupled transport | H+_H [extracellular space] + Thymidine_C10H14N2O5 [extracellular space] <=> H+_H [cytosol] + Thymidine_C10H14N2O5 [cytosol] | several | - | peg.3224 or peg.3907 or peg.3946 | -
Xanthine ion-coupled transport | H+_H [extracellular space] + XAN_C5H4N4O2 [extracellular space] <=> H+_H [cytosol] + XAN_C5H4N4O2 [cytosol] | several | - | peg.2211 or (peg.3249 and peg.3250) or peg.637 or peg.3002 or peg.3799 | -
Guanine ion-coupled transport | H+_H [extracellular space] + Guanine_C5H5N5O [extracellular space] <=> H+_H [cytosol] + Guanine_C5H5N5O [cytosol] | several | - | peg.3876 or peg.3654 | -
Guanosine ion-coupled transport | H+_H [extracellular space] + Guanosine_C10H13N5O5 [extracellular space] <=> H+_H [cytosol] + Guanosine_C10H13N5O5 [cytosol] | several | - | peg.3876 or peg.3654 | -
Proton sodium antiport | H+_H [cytosol] + Na+_Na [extracellular space] <=> H+_H [extracellular space] + Na+_Na [cytosol] | several | - | peg.3163 and peg.3164 and peg.3165 and peg.3166 and peg.3167 and peg.3168 and peg.3169 | -
D-Mannosamine transport in via proton symport | H+_H [extracellular space] + D-Mannosamine [extracellular space] => H+_H [cytosol] + D-Mannosamine [cytosol] | several | - | BIOLOGGAPFILLING | -
L-Citrulline transport in via proton symport | H+_H [extracellular space] + Citrulline_C6H13N3O3 [extracellular space] => H+_H [cytosol] + Citrulline_C6H13N3O3 [cytosol] | several | - | BIOLOGGAPFILLING | -
ornithine transport in via proton symport | Ornithine_C5H13N2O2 [extracellular space] + H+_H [extracellular space] => Ornithine_C5H13N2O2 [cytosol] + H+_H [cytosol] | several | - | peg.3340 | -
nitrite transport out via proton antiport | H+_H [extracellular space] + Nitrite_NO2 [cytosol] => H+_H [cytosol] + Nitrite_NO2 [extracellular space] | several | - | peg.3739 | -
ethanolamine transport in/out via proton symport | H+_H [extracellular space] + Aminoethanol_C2H8NO [extracellular space] => H+_H [cytosol] + Aminoethanol_C2H8NO [cytosol] | several | - | peg.3950 | -
CMP transport in/out via proton symport | CMP_C9H13N3O8P [extracellular space] + H+_H [extracellular space] => CMP_C9H13N3O8P [cytosol] + H+_H [cytosol] | several | - | BIOLOGGAPFILLING | -
ARGt2 | L-Arginine_C6H15N4O2 [extracellular space] + H+_H [extracellular space] => L-Arginine_C6H15N4O2 [cytosol] + H+_H [cytosol] | several | - | peg.3340 or peg.3782 or peg.4039 | -